Cardiolipin Biosynthesis CL(i-12:0/13:0/a-13:0/19:0) (SMP0228059)

Organism: Homo sapiens
Category: Metabolite Pathway / Metabolic

Description:
Cardiolipin (CL) is an important component of the inner mitochondrial membrane where it constitutes about 20% of the total lipid composition. It is essential for the optimal function of numerous enzymes that are involved in mitochondrial energy metabolism (Wikipedia). Cardiolipin biosynthesis occurs mainly in the mitochondria, but there also exists an alternative synthesis route for CDP-diacylglycerol that takes place in the endoplasmic reticulum. This second route may supplement this pathway. All membrane-localized enzymes are coloured dark green in the image. First, dihydroxyacetone phosphate (or glycerone phosphate) from glycolysis is used by the cytosolic enzyme glycerol-3-phosphate dehydrogenase [NAD(+)] to synthesize sn-glycerol 3-phosphate. Second, the mitochondrial outer membrane enzyme glycerol-3-phosphate acyltransferase esterifies an acyl-group to the sn-1 position of sn-glycerol 3-phosphate to form 1-acyl-sn-glycerol 3-phosphate (lysophosphatidic acid or LPA). Third, the enzyme 1-acyl-sn-glycerol-3-phosphate acyltransferase converts LPA into phosphatidic acid (PA or 1,2-diacyl-sn-glycerol 3-phosphate) by esterifying an acyl-group to the sn-2 position of the glycerol backbone. PA is then transferred to the inner mitochondrial membrane to continue cardiolipin synthesis. Fourth, magnesium-dependent phosphatidate cytidylyltransferase catalyzes the conversion of PA into CDP-diacylglycerol. Fifth, CDP-diacylglycerol--glycerol-3-phosphate 3-phosphatidyltransferase synthesizes phosphatidylglycerophosphate (PGP). Sixth, phosphatidylglycerophosphatase and protein-tyrosine phosphatase dephosphorylates PGP to form phosphatidylglycerol (PG). Last, cardiolipin synthase catalyzes the synthesis of cardiolipin by transferring a phosphatidyl group from a second CDP-diacylglycerol to PG. It requires a divalent metal cation cofactor.

Reactions among these elements:
1. Dihydroxyacetone phosphate + NADH => Glycerol 3-phosphate + NAD; enzyme: Glycerol-3-phosphate dehydrogenase [NAD(+)], cytoplasmic (GPD1)
2. Isododecanoyl-CoA + Glycerol 3-phosphate => Coenzyme A + LysoPA(i-12:0/0:0); enzyme: Glycerol-3-phosphate acyltransferase (GPAM)

Proteins:
Glycerol-3-phosphate dehydrogenase [NAD(+)], cytoplasmic (GPD1, P21695); 1-Acyl-sn-glycerol-3-phosphate acyltransferase epsilon (AGPAT5, Q9NUQ2); Phosphatidate cytidylyltransferase 2 (CDS2, O95674); CDP-diacylglycerol--glycerol-3-phosphate 3-phosphatidyltransferase, mitochondrial (PGS1, Q32NB8); Phosphatidylglycerophosphatase and protein-tyrosine phosphatase 1 (PTPMT1, Q8WUK0); Cardiolipin synthase (CRLS1, Q9UJA2); Glycerol-3-phosphate acyltransferase

Genes in the diagram:
GPAM

Metabolites:
Coenzyme A; Cytidine monophosphate; Cytidine triphosphate; Dihydroxyacetone phosphate; Glycerol 3-phosphate; Hydrogen Ion; Isododecanoyl-CoA; LysoPA(i-12:0/0:0); NAD; NADH; PG(16:0/16:0); Phosphate; Pyrophosphate; Tridecanoyl-CoA; Water

References:
PMID 16678169, PMID 21173190, PMID 22409430, PMID 18238778, PMID 16460752, PMID 24549054, PMID 7772607, PMID 14702039, PMID 17974005